A KEGG organism pathway
Organism: Streptococcus salivarius JIM8777 (Prokaryotes > Bacteria > Bacilli > Streptococcus)
The steps and any description are KEGG's general ones. This genome's genes are matched to them by orthology.
Only part of this genome's gene assignments is listed here.

[Reaction sequence 1]
(1) Acetyl-[acyl-carrier protein] + Malonyl-[acyl-carrier protein] => Acetoacetyl-[acp]. Acetyl-[acyl-carrier protein] + Malonyl-[acyl-carrier protein] <=> Acetoacetyl-[acp] + CO2 + Acyl-carrier protein (R04355, EC 2.3.1.179). Catalysed by 3-oxoacyl-[acyl-carrier-protein] synthase II: fabF (SALIVA_0368).
(2) Acetoacetyl-[acp] => (3R)-3-Hydroxybutanoyl-[acyl-carrier protein]. (3R)-3-Hydroxybutanoyl-[acyl-carrier protein] + NADP+ <=> Acetoacetyl-[acp] + NADPH + H+ (R04533, EC 1.1.1.100). Catalysed by 3-oxoacyl-[acyl-carrier protein] reductase: fabG (SALIVA_0367).
(3) (3R)-3-Hydroxybutanoyl-[acyl-carrier protein] => But-2-enoyl-[acyl-carrier protein]. (3R)-3-Hydroxybutanoyl-[acyl-carrier protein] <=> But-2-enoyl-[acyl-carrier protein] + H2O (R04428, EC 4.2.1.59). Catalysed by 3-hydroxyacyl-[acyl-carrier-protein] dehydratase: fabZ (SALIVA_0370).
(4) But-2-enoyl-[acyl-carrier protein] => Butyryl-[acp]. Butyryl-[acp] + NAD+ <=> But-2-enoyl-[acyl-carrier protein] + NADH + H+ (R04429, EC 1.3.1.9). Catalysed by enoyl-[acyl-carrier protein] reductase II: fabK (SALIVA_0365).
(5) Butyryl-[acp] + Malonyl-[acyl-carrier protein] => 3-Oxohexanoyl-[acp]. Butyryl-[acp] + Malonyl-[acyl-carrier protein] <=> 3-Oxohexanoyl-[acp] + CO2 + Acyl-carrier protein (R04952, EC 2.3.1.179). Catalysed by 3-oxoacyl-[acyl-carrier-protein] synthase II: fabF.
(6) 3-Oxohexanoyl-[acp] => (3R)-3-Hydroxyhexanoyl-[acyl-carrier protein]. (3R)-3-Hydroxyhexanoyl-[acyl-carrier protein] + NADP+ <=> 3-Oxohexanoyl-[acp] + NADPH + H+ (R04953, EC 1.1.1.100). Catalysed by 3-oxoacyl-[acyl-carrier protein] reductase: fabG.
(7) (3R)-3-Hydroxyhexanoyl-[acyl-carrier protein] => trans-Hex-2-enoyl-[acp]. (3R)-3-Hydroxyhexanoyl-[acyl-carrier protein] <=> trans-Hex-2-enoyl-[acp] + H2O (R04954, EC 4.2.1.59). Catalysed by 3-hydroxyacyl-[acyl-carrier-protein] dehydratase: fabZ.
(8) trans-Hex-2-enoyl-[acp] => Hexanoyl-[acp]. Hexanoyl-[acp] + NAD+ <=> trans-Hex-2-enoyl-[acp] + NADH + H+ (R04955, EC 1.3.1.9). Catalysed by enoyl-[acyl-carrier protein] reductase II: fabK.
(9) Hexanoyl-[acp] + Malonyl-[acyl-carrier protein] => 3-Oxooctanoyl-[acp]. Hexanoyl-[acp] + Malonyl-[acyl-carrier protein] <=> 3-Oxooctanoyl-[acp] + CO2 + Acyl-carrier protein (R04957, EC 2.3.1.179). Catalysed by 3-oxoacyl-[acyl-carrier-protein] synthase II: fabF.
(10) 3-Oxooctanoyl-[acp] => (3R)-3-Hydroxyoctanoyl-[acyl-carrier protein]. (3R)-3-Hydroxyoctanoyl-[acyl-carrier protein] + NADP+ <=> 3-Oxooctanoyl-[acp] + NADPH + H+ (R04536, EC 1.1.1.100). Catalysed by 3-oxoacyl-[acyl-carrier protein] reductase: fabG.
(11) (3R)-3-Hydroxyoctanoyl-[acyl-carrier protein] => trans-Oct-2-enoyl-[acp]. (3R)-3-Hydroxyoctanoyl-[acyl-carrier protein] <=> trans-Oct-2-enoyl-[acp] + H2O (R04537, EC 4.2.1.59). Catalysed by 3-hydroxyacyl-[acyl-carrier-protein] dehydratase: fabZ.
(12) trans-Oct-2-enoyl-[acp] => Octanoyl-[acp]. Octanoyl-[acp] + NAD+ <=> trans-Oct-2-enoyl-[acp] + NADH + H+ (R04958, EC 1.3.1.9). Catalysed by enoyl-[acyl-carrier protein] reductase II: fabK.
(13) Octanoyl-[acp] + Malonyl-[acyl-carrier protein] => 3-Oxodecanoyl-[acp]. Octanoyl-[acp] + Malonyl-[acyl-carrier protein] <=> 3-Oxodecanoyl-[acp] + CO2 + Acyl-carrier protein (R04960, EC 2.3.1.179). Catalysed by 3-oxoacyl-[acyl-carrier-protein] synthase II: fabF.
(14) 3-Oxodecanoyl-[acp] => (3R)-3-Hydroxydecanoyl-[acyl-carrier protein]. (3R)-3-Hydroxydecanoyl-[acyl-carrier protein] + NADP+ <=> 3-Oxodecanoyl-[acp] + NADPH (R04534, EC 1.1.1.100). Catalysed by 3-oxoacyl-[acyl-carrier protein] reductase: fabG.
(15) (3R)-3-Hydroxydecanoyl-[acyl-carrier protein] => trans-Dec-2-enoyl-[acp]. (3R)-3-Hydroxydecanoyl-[acyl-carrier protein] <=> trans-Dec-2-enoyl-[acp] + H2O (R04535, EC 4.2.1.59). Catalysed by 3-hydroxyacyl-[acyl-carrier-protein] dehydratase: fabZ.
(16) trans-Dec-2-enoyl-[acp] => Decanoyl-[acp]. Decanoyl-[acp] + NAD+ <=> trans-Dec-2-enoyl-[acp] + NADH + H+ (R04961, EC 1.3.1.9). Catalysed by enoyl-[acyl-carrier protein] reductase II: fabK.
(17) Decanoyl-[acp] + Malonyl-[acyl-carrier protein] => 3-Oxododecanoyl-[acp]. Decanoyl-[acp] + Malonyl-[acyl-carrier protein] <=> 3-Oxododecanoyl-[acp] + CO2 + Acyl-carrier protein (R04963, EC 2.3.1.179). Catalysed by 3-oxoacyl-[acyl-carrier-protein] synthase II: fabF.
(18) 3-Oxododecanoyl-[acp] => (3R)-3-Hydroxydodecanoyl-[acyl-carrier protein]. (3R)-3-Hydroxydodecanoyl-[acyl-carrier protein] + NADP+ <=> 3-Oxododecanoyl-[acp] + NADPH + H+ (R04964, EC 1.1.1.100). Catalysed by 3-oxoacyl-[acyl-carrier protein] reductase: fabG.
(19) (3R)-3-Hydroxydodecanoyl-[acyl-carrier protein] => trans-Dodec-2-enoyl-[acp]. (3R)-3-Hydroxydodecanoyl-[acyl-carrier protein] <=> trans-Dodec-2-enoyl-[acp] + H2O (R04965, EC 4.2.1.59). Catalysed by 3-hydroxyacyl-[acyl-carrier-protein] dehydratase: fabZ.
(20) trans-Dodec-2-enoyl-[acp] => Dodecanoyl-[acyl-carrier protein]. Dodecanoyl-[acyl-carrier protein] + NAD+ <=> trans-Dodec-2-enoyl-[acp] + NADH + H+ (R04724, EC 1.3.1.9). Catalysed by enoyl-[acyl-carrier protein] reductase II: fabK.
(21) Dodecanoyl-[acyl-carrier protein] + Malonyl-[acyl-carrier protein] => 3-Oxotetradecanoyl-[acp]. Dodecanoyl-[acyl-carrier protein] + Malonyl-[acyl-carrier protein] <=> 3-Oxotetradecanoyl-[acp] + CO2 + Acyl-carrier protein (R04726, EC 2.3.1.179). Catalysed by 3-oxoacyl-[acyl-carrier-protein] synthase II: fabF.
(22) 3-Oxotetradecanoyl-[acp] => (3R)-3-Hydroxytetradecanoyl-[acyl-carrier protein]. (3R)-3-Hydroxytetradecanoyl-[acyl-carrier protein] + NADP+ <=> 3-Oxotetradecanoyl-[acp] + NADPH + H+ (R04566, EC 1.1.1.100). Catalysed by 3-oxoacyl-[acyl-carrier protein] reductase: fabG.
(23) (3R)-3-Hydroxytetradecanoyl-[acyl-carrier protein] => trans-Tetradec-2-enoyl-[acp]. (3R)-3-Hydroxytetradecanoyl-[acyl-carrier protein] <=> trans-Tetradec-2-enoyl-[acp] + H2O (R04568, EC 4.2.1.59). Catalysed by 3-hydroxyacyl-[acyl-carrier-protein] dehydratase: fabZ.
(24) trans-Tetradec-2-enoyl-[acp] => Tetradecanoyl-[acp]. Tetradecanoyl-[acp] + NAD+ <=> trans-Tetradec-2-enoyl-[acp] + NADH + H+ (R04966, EC 1.3.1.9). Catalysed by enoyl-[acyl-carrier protein] reductase II: fabK.
(25) Tetradecanoyl-[acp] + Malonyl-[acyl-carrier protein] => 3-Oxohexadecanoyl-[acp]. Tetradecanoyl-[acp] + Malonyl-[acyl-carrier protein] <=> 3-Oxohexadecanoyl-[acp] + CO2 + Acyl-carrier protein (R04968, EC 2.3.1.179). Catalysed by 3-oxoacyl-[acyl-carrier-protein] synthase II: fabF.
(26) 3-Oxohexadecanoyl-[acp] => (3R)-3-Hydroxypalmitoyl-[acyl-carrier protein]. (3R)-3-Hydroxypalmitoyl-[acyl-carrier protein] + NADP+ <=> 3-Oxohexadecanoyl-[acp] + NADPH + H+ (R04543, EC 1.1.1.100). Catalysed by 3-oxoacyl-[acyl-carrier protein] reductase: fabG.
(27) (3R)-3-Hydroxypalmitoyl-[acyl-carrier protein] => trans-Hexadec-2-enoyl-[acp]. (3R)-3-Hydroxypalmitoyl-[acyl-carrier protein] <=> trans-Hexadec-2-enoyl-[acp] + H2O (R04544, EC 4.2.1.59). Catalysed by 3-hydroxyacyl-[acyl-carrier-protein] dehydratase: fabZ.
(28) trans-Hexadec-2-enoyl-[acp] => Hexadecanoyl-[acp]. Hexadecanoyl-[acp] + NAD+ <=> trans-Hexadec-2-enoyl-[acp] + NADH + H+ (R04969, EC 1.3.1.9). Catalysed by enoyl-[acyl-carrier protein] reductase II: fabK.

[Reaction sequence 2 (genes listed for only part of it)]
(1) Acetyl-CoA => Malonyl-CoA. ATP + Acetyl-CoA + HCO3- <=> ADP + Orthophosphate + Malonyl-CoA (R00742, EC 6.4.1.2). Catalysed by acetyl-CoA carboxylase, biotin carboxylase subunit: SALIVA_0374; acetyl-CoA carboxylase carboxyl transferase subunit alpha: accA (SALIVA_0378); acetyl-CoA carboxylase carboxyl transferase subunit beta: accD (SALIVA_0377); acetyl-CoA carboxylase biotin carboxyl carrier protein: accB (SALIVA_0369).
(2) Malonyl-CoA => Malonyl-[acyl-carrier protein]. Malonyl-CoA + Acyl-carrier protein <=> CoA + Malonyl-[acyl-carrier protein] (R01626, EC 2.3.1.39). Catalysed by [acyl-carrier-protein] S-malonyltransferase: fabD (SALIVA_0366).
(3) From the substrate of step 1: Acetyl-CoA => Acetyl-[acyl-carrier protein]. Reaction R01624.
(4) Acetyl-[acyl-carrier protein] + Malonyl-[acyl-carrier protein] => Acetoacetyl-[acp]. Reaction R04355 (fabF), as in step 1 of reaction sequence 1.
- Alternative to steps 3-4: Acetyl-CoA + Malonyl-[acyl-carrier protein] => Acetoacetyl-[acp]. Acetyl-CoA + Malonyl-[acyl-carrier protein] <=> Acetoacetyl-[acp] + CoA + CO2 (R10707, EC 2.3.1.180). Catalysed by 3-oxoacyl-[acyl-carrier-protein] synthase III: fabH (SALIVA_0363), SALIVA_1332.

[Further reactions]
- Hexadecanoyl-[acp] => 3-Oxostearoyl-[acp]. Hexadecanoyl-[acp] + Malonyl-[acyl-carrier protein] <=> 3-Oxostearoyl-[acp] + Acyl-carrier protein + CO2 (R07762, EC 2.3.1.179). Catalysed by 3-oxoacyl-[acyl-carrier-protein] synthase II: fabF.
- 3-Oxostearoyl-[acp] => (3R)-3-Hydroxyoctadecanoyl-[acyl-carrier protein]. 3-Oxostearoyl-[acp] + NADPH + H+ <=> (3R)-3-Hydroxyoctadecanoyl-[acyl-carrier protein] + NADP+ (R07763, EC 1.1.1.100). Catalysed by 3-oxoacyl-[acyl-carrier protein] reductase: fabG.
- (3R)-3-Hydroxyoctadecanoyl-[acyl-carrier protein] => (2E)-Octadecenoyl-[acp]. (3R)-3-Hydroxyoctadecanoyl-[acyl-carrier protein] <=> (2E)-Octadecenoyl-[acp] + H2O (R07764, EC 2.3.1.-, 4.2.1.-). Catalysed by 3-hydroxyacyl-[acyl-carrier-protein] dehydratase: fabZ.
- (2E)-Octadecenoyl-[acp] => Octadecanoyl-[acyl-carrier protein]. (2E)-Octadecenoyl-[acp] + NADH + H+ <=> Octadecanoyl-[acyl-carrier protein] + NAD+ (R07765, EC 1.3.1.9). Catalysed by enoyl-[acyl-carrier protein] reductase II: fabK.

The pathway described above: Fatty acid metabolism - Streptococcus salivarius JIM8777
KEGG pathway stj01212
Class: Pathway map

[Modules complete in this genome]
- Fatty acid biosynthesis, initiation (M00082)
- Fatty acid biosynthesis, elongation (M00083)
